# Cardiolipin Biosynthesis CL(15:0/16:0/a-17:0/i-20:0) (PW280981)

Organism: Mus musculus
Category: Metabolic
Propagated by homology from PW206498

## Summary
Cardiolipin (CL) is an important component of the inner mitochondrial membrane where it constitutes about 20% of the total lipid composition. It is essential for the optimal function of numerous enzymes that are involved in mitochondrial energy metabolism (Wikipedia). Cardiolipin biosynthesis occurs mainly in the mitochondria, but there also exists an alternative synthesis route for CDP-diacylglycerol that takes place in the endoplasmic reticulum. This second route may supplement this pathway. All membrane-localized enzymes are coloured dark green in the image. First, dihydroxyacetone phosphate (or glycerone phosphate) from glycolysis is used by the cytosolic enzyme glycerol-3-phosphate dehydrogenase [NAD(+)] to synthesize sn-glycerol 3-phosphate. Second, the mitochondrial outer membrane enzyme glycerol-3-phosphate acyltransferase esterifies an acyl-group to the sn-1 position of sn-glycerol 3-phosphate to form 1-acyl-sn-glycerol 3-phosphate (lysophosphatidic acid or LPA). Third, the enzyme 1-acyl-sn-glycerol-3-phosphate acyltransferase converts LPA into phosphatidic acid (PA or 1,2-diacyl-sn-glycerol 3-phosphate) by esterifying an acyl-group to the sn-2 position of the glycerol backbone. PA is then transferred to the inner mitochondrial membrane to continue cardiolipin synthesis. Fourth, magnesium-dependent phosphatidate cytidylyltransferase catalyzes the conversion of PA into CDP-diacylglycerol. Fifth, CDP-diacylglycerol--glycerol-3-phosphate 3-phosphatidyltransferase synthesizes phosphatidylglycerophosphate (PGP). Sixth, phosphatidylglycerophosphatase and protein-tyrosine phosphatase dephosphorylates PGP to form phosphatidylglycerol (PG). Last, cardiolipin synthase catalyzes the synthesis of cardiolipin by transferring a phosphatidyl group from a second CDP-diacylglycerol to PG. It requires a divalent metal cation cofactor.

## Reactions among these elements
1. Dihydroxyacetone phosphate + NADH => Glycerol 3-phosphate + NAD; catalyst: Glycerol-3-phosphate dehydrogenase [NAD(+)], cytoplasmic (Gpd1)
2. CDP-DG(15:0/16:0) + Glycerol 3-phosphate => PGP(15:0/16:0) + Cytidine monophosphate; catalyst: CDP-diacylglycerol--glycerol-3-phosphate 3-phosphatidyltransferase, mitochondrial
3. Pentadecanoyl-CoA + Glycerol 3-phosphate => Coenzyme A + LysoPA(15:0/0:0); catalyst: Glycerol-3-phosphate acyltransferase (Gpam), glycerol-3-phosphate acyltransferase

## Proteins
Glycerol-3-phosphate dehydrogenase [NAD(+)], cytoplasmic (Gpd1, P13707); Glycerol-3-phosphate dehydrogenase [NAD(+)], cytoplasmic (Gpd1, Q5DTS5); 1-Acyl-sn-glycerol-3-phosphate acyltransferase epsilon (Agpat5, Q9D1E8); 1-acyl-sn-glycerol-3-phosphate acyltransferase epsilon (Agpat5, Q8CGN6); Phosphatidate cytidylyltransferase 2 (Cds2, Q99L43); Phosphatidate cytidylyltransferase 2 (Cds2, Q6NSU1); CDP-diacylglycerol--glycerol-3-phosphate 3-phosphatidyltransferase, mitochondrial (Pgs1, Q8BHF7); CDP-diacylglycerol--glycerol-3-phosphate 3-phosphatidyltransferase, mitochondrial (Pgs1, Q8R4R7); Phosphatidylglycerophosphatase and protein-tyrosine phosphatase 1 (Ptpmt1, Q66GT5); Phosphatidylglycerophosphatase and protein-tyrosine phosphatase 1 (Ptpmt1, Q9D622); Glycerol-3-phosphate acyltransferase; Cardiolipin synthase

## Genes in the diagram
Gpam, Crls1

## Metabolites
CDP-DG(15:0/16:0); CDP-DG(a-17:0/i-20:0); Coenzyme A; Cytidine monophosphate; Cytidine triphosphate; Dihydroxyacetone phosphate; Glycerol 3-phosphate; Hydrogen Ion; LysoPA(15:0/0:0); NAD; NADH; PA(15:0/16:0); Pentadecanoyl-CoA; PG(16:0/16:0); PGP(15:0/16:0); Phosphate; Pyrophosphate; Water